Lipopolysaccharide biosynthesis - Escherichia coli O7:K1 IAI39 (ExPEC)
KEGG pathway ect00540
Organism: Escherichia coli O7:K1 IAI39 (ExPEC) (Prokaryotes > Bacteria > Enterobacteria > Escherichia)
Genes are placed on KEGG's reference pathway by orthology. The organism may not use every step.
Class: Metabolism > Glycan biosynthesis and metabolism

Lipopolysaccharide (LPS) is the major component of the outer membrane of Gram-negative bacteria consisting of three domains: a hydrophobic anchor called lipid A, a non-repeating core oligosaccharide (OS) and a repetitive glycan polymer called O-antigen or O-polysaccharide (O-PS). The enzymes for the biosynthesis of lipid A are well conserved among Gram-negative bacterial species. The core OS connecting lipid A with O-antigen is divided into inner and outer parts. Five core types, K-12 and R1-R4, are identified in Escherichia coli, with the common inner part composed of Kdo (ketodeoxyoctulosonic acid) and Hep (heptose) residues and the outer part made of various sugar residues. O-antigen is the most variable part used for serotyping of pathogenic Escherichia coli, where about 170 types are known. All three domains are involved in toxicity, pathogenicity, antimicrobial resistance and other activities.

KDO2-lipid A biosynthesis, Raetz pathway, LpxL-LpxM type (module M00060, complete in this genome):
Step 1: UDP-N-acetyl-alpha-D-glucosamine => UDP-3-O-(3-hydroxytetradecanoyl)-N-acetylglucosamine. (3R)-3-Hydroxytetradecanoyl-[acyl-carrier protein] + UDP-N-acetyl-alpha-D-glucosamine <=> Acyl-carrier protein + UDP-3-O-(3-hydroxytetradecanoyl)-N-acetylglucosamine (R04567, EC 2.3.1.129). Catalysed by UDP-N-acetylglucosamine acyltransferase: lpxA (ECIAI39_0184).
Step 2: UDP-3-O-(3-hydroxytetradecanoyl)-N-acetylglucosamine => UDP-3-O-(3-hydroxytetradecanoyl)-D-glucosamine. UDP-3-O-(3-hydroxytetradecanoyl)-N-acetylglucosamine + H2O <=> UDP-3-O-(3-hydroxytetradecanoyl)-D-glucosamine + Acetate (R04587, EC 3.5.1.108). Catalysed by UDP-3-O-[3-hydroxymyristoyl] N-acetylglucosamine deacetylase: lpxC (ECIAI39_0099).
Step 3: UDP-3-O-(3-hydroxytetradecanoyl)-D-glucosamine => UDP-2,3-bis(3-hydroxytetradecanoyl)glucosamine. UDP-3-O-(3-hydroxytetradecanoyl)-D-glucosamine + (3R)-3-Hydroxytetradecanoyl-[acyl-carrier protein] <=> UDP-2,3-bis(3-hydroxytetradecanoyl)glucosamine + Acyl-carrier protein (R04550, EC 2.3.1.191). Catalysed by UDP-3-O-[3-hydroxymyristoyl] glucosamine N-acyltransferase: lpxD (ECIAI39_0182).
Step 4: UDP-2,3-bis(3-hydroxytetradecanoyl)glucosamine => Lipid X. UDP-2,3-bis(3-hydroxytetradecanoyl)glucosamine + H2O <=> UMP + Lipid X (R04549, EC 3.6.1.54). Catalysed by UDP-2,3-diacylglucosamine hydrolase: lpxH (ECIAI39_0487).
Step 5: UDP-2,3-bis(3-hydroxytetradecanoyl)glucosamine + Lipid X => Lipid A disaccharide. UDP-2,3-bis(3-hydroxytetradecanoyl)glucosamine + Lipid X <=> UDP + Lipid A disaccharide (R04606, EC 2.4.1.182). Catalysed by lipid-A-disaccharide synthase: lpxB (ECIAI39_0185).
Step 6: Lipid A disaccharide => 2,3,2'3'-Tetrakis(3-hydroxytetradecanoyl)-D-glucosaminyl-1,6-beta-D-glucosamine 1,4'-bisphosphate. ATP + Lipid A disaccharide <=> ADP + 2,3,2'3'-Tetrakis(3-hydroxytetradecanoyl)-D-glucosaminyl-1,6-beta-D-glucosamine 1,4'-bisphosphate (R04657, EC 2.7.1.130). Catalysed by tetraacyldisaccharide 4'-kinase: lpxK (ECIAI39_2232).
Step 7: 2,3,2'3'-Tetrakis(3-hydroxytetradecanoyl)-D-glucosaminyl-1,6-beta-D-glucosamine 1,4'-bisphosphate => 3-Deoxy-D-manno-octulosonyl-lipid IV(A). 2,3,2'3'-Tetrakis(3-hydroxytetradecanoyl)-D-glucosaminyl-1,6-beta-D-glucosamine 1,4'-bisphosphate + CMP-3-deoxy-D-manno-octulosonate <=> 3-Deoxy-D-manno-octulosonyl-lipid IV(A) + CMP (R04658, EC 2.4.99.12). Catalysed by 3-deoxy-D-manno-octulosonic-acid transferase: kdtA (ECIAI39_4151).
Step 8: 3-Deoxy-D-manno-octulosonyl-lipid IV(A) => KDO2-lipid IVA. 3-Deoxy-D-manno-octulosonyl-lipid IV(A) + CMP-3-deoxy-D-manno-octulosonate <=> KDO2-lipid IVA + CMP (R05074, EC 2.4.99.13). Catalysed by 3-deoxy-D-manno-octulosonic-acid transferase: kdtA.
Step 9: KDO2-lipid IVA => Lauroyl-KDO2-lipid IV(A). Dodecanoyl-[acyl-carrier protein] + KDO2-lipid IVA <=> Lauroyl-KDO2-lipid IV(A) + Acyl-carrier protein (R05146, EC 2.3.1.241). Catalysed by Kdo2-lipid IVA lauroyltransferase/acyltransferase: lpxL (ECIAI39_2110).
Step 10: Lauroyl-KDO2-lipid IV(A) => KDO2-lipid A. Tetradecanoyl-[acp] + Lauroyl-KDO2-lipid IV(A) <=> KDO2-lipid A + Acyl-carrier protein (R05075, EC 2.3.1.243). Catalysed by lauroyl-Kdo2-lipid IVA myristoyltransferase: lpxM (ECIAI39_1194), msbB (ECIAI39_4758).

Further reactions:
- 1-Dephospho-KDO2-lipid A => 1-PEtN-KDO2-lipid A. Phosphatidylethanolamine + 1-Dephospho-KDO2-lipid A <=> Diacylglycerol + 1-PEtN-KDO2-lipid A (R12202, EC 2.7.8.43). Catalysed by lipid A ethanolaminephosphotransferase: eptA (ECIAI39_4538).
- Undecaprenyl phosphate alpha-L-Ara4N + 2,3,2'3'-Tetrakis(3-hydroxytetradecanoyl)-D-glucosaminyl-1,6-beta-D-glucosamine 1,4'-bisphosphate => Lipid IIA. Undecaprenyl phosphate alpha-L-Ara4N + 2,3,2'3'-Tetrakis(3-hydroxytetradecanoyl)-D-glucosaminyl-1,6-beta-D-glucosamine 1,4'-bisphosphate <=> Lipid IIA + di-trans,poly-cis-Undecaprenyl phosphate (R09773, EC 2.4.2.43). Catalysed by 4-amino-4-deoxy-L-arabinose transferase: arnT (ECIAI39_2404).
- Lipid IIA => Lipid IIB. Palmitoylphosphatidylcholine + Lipid IIA <=> 2-Acyl-sn-glycero-3-phosphocholine + Lipid IIB (R12206, EC 2.3.1.251). Catalysed by lipid IVA palmitoyltransferase: crcA (ECIAI39_0598).
- 2,3,2'3'-Tetrakis(3-hydroxytetradecanoyl)-D-glucosaminyl-1,6-beta-D-glucosamine 1,4'-bisphosphate => Lipid IVB. Palmitoylphosphatidylcholine + 2,3,2'3'-Tetrakis(3-hydroxytetradecanoyl)-D-glucosaminyl-1,6-beta-D-glucosamine 1,4'-bisphosphate <=> 2-Acyl-sn-glycero-3-phosphocholine + Lipid IVB (R12187, EC 2.3.1.251). Catalysed by lipid IVA palmitoyltransferase: crcA.
- Undecaprenyl phosphate alpha-L-Ara4N + Lipid IVB => Lipid IIB. Undecaprenyl phosphate alpha-L-Ara4N + Lipid IVB <=> Lipid IIB + di-trans,poly-cis-Undecaprenyl phosphate (R12207, EC 2.4.2.43). Catalysed by 4-amino-4-deoxy-L-arabinose transferase: arnT.
- Deacyl-lipid IVA => Deacyl-lipid IVB. Palmitoylphosphatidylcholine + Deacyl-lipid IVA <=> 2-Acyl-sn-glycero-3-phosphocholine + Deacyl-lipid IVB (R12200, EC 2.3.1.251). Catalysed by lipid IVA palmitoyltransferase: crcA.
- KDO2-lipid IVA => (9Z)-Hexadec-9-enoyl-KDO2-lipid IV(A). Hexadecenoyl-[acyl-carrier protein] + KDO2-lipid IVA <=> (9Z)-Hexadec-9-enoyl-KDO2-lipid IV(A) + Acyl-carrier protein (R10906, EC 2.3.1.242). Catalysed by KDO2-lipid IV(A) palmitoleoyltransferase: ddg (ECIAI39_2522).
- (9Z)-Hexadec-9-enoyl-KDO2-lipid IV(A) => Palmitoleoyl-myristoyl-KDO2-lipid A. Tetradecanoyl-[acp] + (9Z)-Hexadec-9-enoyl-KDO2-lipid IV(A) <=> Palmitoleoyl-myristoyl-KDO2-lipid A + Acyl-carrier protein (R12197, EC 2.3.1.243). Catalysed by lauroyl-Kdo2-lipid IVA myristoyltransferase: lpxM, msbB.
- Undecaprenyl phosphate alpha-L-Ara4N + KDO2-lipid A => alpha-Kdo-(2->4)-alpha-Kdo-(2->6)-[4-P-L-Ara4N]-lipid A. KDO2-lipid A + Undecaprenyl phosphate alpha-L-Ara4N <=> alpha-Kdo-(2->4)-alpha-Kdo-(2->6)-[4-P-L-Ara4N]-lipid A + di-trans,poly-cis-Undecaprenyl phosphate (R09781, EC 2.4.2.43). Catalysed by 4-amino-4-deoxy-L-arabinose transferase: arnT.
- KDO2-lipid A => KDO2-lipid A 1-diphosphate. di-trans,poly-cis-Undecaprenyl diphosphate + KDO2-lipid A <=> di-trans,poly-cis-Undecaprenyl phosphate + KDO2-lipid A 1-diphosphate (R11186, EC 2.7.4.29). Catalysed by Kdo2-lipid A phosphotransferase: yeiU (ECIAI39_2315).
- KDO2-lipid A => PEtN-KDO2-lipid A. Phosphatidylethanolamine + KDO2-lipid A <=> 1,2-Diacyl-sn-glycerol + PEtN-KDO2-lipid A (R11204, EC 2.7.8.42). Catalysed by KDO II ethanolaminephosphotransferase: eptB (ECIAI39_4054).
- KDO2-lipid A => KDO2-lipid A 1-(2-aminoethyl diphosphate). Phosphatidylethanolamine + KDO2-lipid A <=> Diacylglycerol + KDO2-lipid A 1-(2-aminoethyl diphosphate) (R11555, EC 2.7.8.43). Catalysed by lipid A ethanolaminephosphotransferase: eptA.
- KDO2-lipid A 1-(2-aminoethyl diphosphate) => KDO2-lipid A 1,4'-bis(2-aminoethyl diphosphate). Phosphatidylethanolamine + KDO2-lipid A 1-(2-aminoethyl diphosphate) <=> Diacylglycerol + KDO2-lipid A 1,4'-bis(2-aminoethyl diphosphate) (R11557, EC 2.7.8.43). Catalysed by lipid A ethanolaminephosphotransferase: eptA.
- KDO2-lipid A => C16-KDO2-lipid A. Palmitoylphosphatidylcholine + KDO2-lipid A <=> 2-Acyl-sn-glycero-3-phosphocholine + C16-KDO2-lipid A (R12211, EC 2.3.1.251). Catalysed by lipid IVA palmitoyltransferase: crcA.
- Octadecanoyl-[acyl-carrier protein] + H. pylori KDO2-lipid IVA <=> Stearoyl-KDO2-lipid IVA + Acyl-carrier protein (R12193, EC 2.3.1.-). Catalysed by Kdo2-lipid IVA lauroyltransferase/acyltransferase: lpxL.
- 3-Deoxy-D-manno-octulosonyl-lipid IV(A) + CMP-3-deoxy-D-manno-octulosonate <=> Di[3-deoxy-D-manno-octulosonyl]-lipid IV(A) + CMP (R06285, EC 2.4.99.13). Catalysed by 3-deoxy-D-manno-octulosonic-acid transferase: kdtA.

Other genes on the map:
- waaC (ECIAI39_4141): ADP-heptose:LPS heptosyl transferase I [K02841; EC 2.4.99.23]
- waaF (ECIAI39_4140): ADP-heptose:LPS heptosyltransferase II [K02843; EC 2.4.99.24]
- waaP (ECIAI39_4148): kinase that phosphorylates core heptose of lipopolysaccharide [K02848; EC 2.7.1.235]
- yijP (ECIAI39_3034): conserved hypothetical protein; putative inner membrane protein [K19353; EC 2.7.8.-]
- waaQ (ECIAI39_4150): lipopolysaccharide core biosynthesis protein [K02849; EC 2.4.99.25]
- ECIAI39_4760: Glycosyl transferase [K23160]
- yibD (ECIAI39_4136): putative glycosyl transferase [K19354; EC 2.4.1.-]
- waaY (ECIAI39_4145): lipopolysaccharide core biosynthesis protein [K02850; EC 2.7.1.-]
- waaG (ECIAI39_4149): glucosyltransferase I [K02844; EC 2.4.1.-]
- waaO (ECIAI39_4147): UDP-glucose:(Glucosyl) LPS alpha1, 3-glucosyltransferase [K03275; EC 2.4.1.-]
- waaV (ECIAI39_4143): putative beta1,3-glucosyltransferase [K12983; EC 2.4.1.-]
- waaT (ECIAI39_4146): UDP-galactose:(Glucosyl) LPS alpha1, 2-galactosyltransferase [K03276; EC 2.4.1.-]
- waaW (ECIAI39_4144): UDP-galactose:(Galactosyl) LPS alpha1, 2-galactosyltransferase [K12985; EC 2.4.1.-]
- waaL (ECIAI39_4142): lipid A-core surface O-antigen ligase [K02847; EC 2.4.99.26]

Modules complete in this genome:
- KDO2-lipid A biosynthesis, Raetz pathway, LpxL-LpxM type (M00060)
